Lactobacillus parabuchneri strain IPLA 11122 (Tjmoutinho/Lactobacillus): Glycine, serine and threonine metabolism
Organism: Lentilactobacillus parabuchneri
18 reactions and 28 genes.
The model file names no subsystems; reactions are grouped by the subsystem or pathway that their identifiers have in BiGG, VMH, KEGG or MetaCyc, so a group may be only a fragment of its pathway.

1. ATP:L-aspartate 4-phosphotransferase, EC 2.7.2.4
   ATP + L-Aspartate ⇌ ADP + 4-Phospho-L-aspartate  (cytosol)
   Genes: (152331_._14_._peg_._408 or 152331_._14_._peg_._563) or 152331_._14_._peg_._1414

2. L-Aspartate-4-semialdehyde:NADP+ oxidoreductase (phosphorylating), EC 1.2.1.11
   NADPH + H+ + 4-Phospho-L-aspartate → NADP + Phosphate + L-Aspartate4-semialdehyde  (cytosol)
   Genes: 152331_._14_._peg_._400 or 152331_._14_._peg_._400

3. L-Homoserine:NAD+ oxidoreductase, EC 1.1.1.3
   NAD + L-Homoserine ⇌ NADH + H+ + L-Aspartate4-semialdehyde  (cytosol)
   Genes: 152331_._14_._peg_._562 or 152331_._14_._peg_._562

4. L-Homoserine:NADP+ oxidoreductase, EC 1.1.1.3
   NADP + L-Homoserine ⇌ NADPH + H+ + L-Aspartate4-semialdehyde  (cytosol)
   Genes: 152331_._14_._peg_._562 or 152331_._14_._peg_._562

5. ATP:(R)-glycerate 3-phosphotransferase, EC 2.7.1.31
   ATP + Glycerate ⇌ ADP + H+ + 3-Phosphoglycerate  (cytosol)
   Genes: 152331_._14_._peg_._1668

6. 3-Phospho-D-glycerate:NAD+ 2-oxidoreductase, EC 1.1.1.95
   NAD + 3-Phosphoglycerate ⇌ NADH + H+ + 3-Phosphonooxypyruvate  (cytosol)
   Genes: 152331_._14_._peg_._1015 or 152331_._14_._peg_._1621 or 152331_._14_._peg_._219 or 152331_._14_._peg_._2316 or 152331_._14_._peg_._523 or 152331_._14_._peg_._667 or 152331_._14_._peg_._790

7. 3-Phosphoserine:2-oxoglutarate aminotransferase, EC 2.6.1.52
   2-Oxoglutarate + phosphoserine ⇌ L-Glutamate + 3-Phosphonooxypyruvate  (cytosol)
   Genes: 152331_._14_._peg_._791

8. D-Glycerate:NADP+ 2-oxidoreductase, EC 1.1.1.79, 1.1.1.81
   NADP + Glycerate ⇌ NADPH + H+ + Hydroxypyruvate  (cytosol)
   Genes: 152331_._14_._peg_._1934 or 152331_._14_._peg_._1934

9. D-Glycerate:NAD+ 2-oxidoreductase, EC 1.1.1.26, 1.1.1.29, 1.1.1.81
   NAD + Glycerate ⇌ NADH + H+ + Hydroxypyruvate  (cytosol)
   Genes: 152331_._14_._peg_._1934 or 152331_._14_._peg_._1934 or 152331_._14_._peg_._1934

10. ATP:L-homoserine O-phosphotransferase, EC 2.7.1.39
   ATP + L-Homoserine ⇌ ADP + H+ + O-Phospho-L-homoserine  (cytosol)
   Genes: 152331_._14_._peg_._251 or 152331_._14_._peg_._560

11. O-phospho-L-homoserine phosphate-lyase (adding water;L-threonine-forming), EC 4.2.3.1, 4.2.99.2
   H2O + O-Phospho-L-homoserine → Phosphate + L-Threonine  (cytosol)
   Genes: 152331_._14_._peg_._561

12. rxn12191, EC 1.1.1.-, 1.1.1.1
   NADP + Choline ⇌ NADPH + H+ + Betaine aldehyde  (cytosol)
   Genes: 152331_._14_._peg_._1016 or 152331_._14_._peg_._1386 or 152331_._14_._peg_._161 or 152331_._14_._peg_._2136 or 152331_._14_._peg_._737

13. choline dehydrogenase, EC 1.1.1.1
   NAD + Choline ⇌ NADH + H+ + Betaine aldehyde  (cytosol)
   Genes: 152331_._14_._peg_._1016 or 152331_._14_._peg_._1386 or 152331_._14_._peg_._161 or 152331_._14_._peg_._2136 or 152331_._14_._peg_._737

14. D-serine ammonia-lyase, EC 4.3.1.18
   D-Serine → NH3 + Pyruvate  (cytosol)
   Genes: 152331_._14_._peg_._607

15. S-Adenosyl-L-methionine:glycine N-methyltransferase, EC 2.1.1.156, 2.1.1.162, 2.1.1.20
   S-Adenosyl-homocysteine + H+ + Sarcosine → S-Adenosyl-L-methionine + Glycine  (cytosol)

16. 5,10-Methylenetetrahydrofolate:glycine hydroxymethyltransferase, EC 2.1.2.1
   H2O + Glycine + 5-10-Methylenetetrahydrofolate ⇌ L-Serine + Tetrahydrofolate  (cytosol)
   Genes: 152331_._14_._peg_._1062

17. L-serine hydro-lyase [adding 1-C-(indol-3-yl)glycerol 3-phosphate; L-tryptophan and glyceraldehyde-3-phosphate-forming], EC 4.2.1.20
   L-Serine + Indoleglycerol phosphate → H2O + L-Tryptophan + Glyceraldehyde3-phosphate  (cytosol)
   Genes: 152331_._14_._peg_._654 and 152331_._14_._peg_._655

18. S-aminomethyldihydrolipoylprotein:(6S)-tetrahydrofolate aminomethyltransferase (ammonia-forming), EC 2.1.2.10
   Tetrahydrofolate + S-Aminomethyldihydrolipoylprotein → NH3 + 5-10-Methylenetetrahydrofolate + Dihydrolipolprotein  (cytosol)
   Genes: 152331_._14_._peg_._1861

Genes: 152331_._14_._peg_._408, 152331_._14_._peg_._563, 152331_._14_._peg_._1414, 152331_._14_._peg_._1668, 152331_._14_._peg_._1062, 152331_._14_._peg_._562, 152331_._14_._peg_._400, 152331_._14_._peg_._1934, 152331_._14_._peg_._251, 152331_._14_._peg_._560, 152331_._14_._peg_._1016, 152331_._14_._peg_._1386, 152331_._14_._peg_._161, 152331_._14_._peg_._2136, 152331_._14_._peg_._737, 152331_._14_._peg_._561, 152331_._14_._peg_._1015, 152331_._14_._peg_._1621, 152331_._14_._peg_._219, 152331_._14_._peg_._2316, 152331_._14_._peg_._523, 152331_._14_._peg_._667, 152331_._14_._peg_._790, 152331_._14_._peg_._1861, 152331_._14_._peg_._607, 152331_._14_._peg_._654, 152331_._14_._peg_._655, 152331_._14_._peg_._791